Path2Models BMID000000142222: Butanoate metabolism
Organism: Solitalea canadensis (strain ATCC 29591 / DSM 3403 / NBRC 15130 / NCIMB 12057 / USAM 9D)
13 reactions and 20 genes.
The model assigns no subsystems; reactions are grouped by the KEGG pathway of their KEGG reaction, so a group may be only a fragment of its pathway. Arrows are two-way because the pipeline did not curate directions.

1. succinyl-CoA:acetoacetate CoA-transferase, EC 2.8.3.5
   acetoacetate + succinyl-CoA(5-) ⇌ acetoacetyl-CoA(4-) + succinate(2-)  (intracellular)
   Genes: Solca_2020 or Solca_2021
   KEGG R00410

2. (S)-3-Hydroxybutanoyl-CoA:NAD+ oxidoreductase, EC 1.1.1.157, 1.1.1.211, 1.1.1.35
   H(+) + NADH(2-) + acetoacetyl-CoA(4-) ⇌ (S)-3-hydroxybutanoyl-CoA(4-) + NAD(+)  (intracellular)
   Genes: Solca_3143 or Solca_1376
   KEGG R01975

3. (S)-3-Hydroxybutanoyl-CoA:NADP+ oxidoreductase, EC 1.1.1.157, 1.1.1.35
   H(+) + acetoacetyl-CoA(4-) + NADPH ⇌ (S)-3-hydroxybutanoyl-CoA(4-) + NADP(+)  (intracellular)
   Genes: Solca_1376 or Solca_3143
   KEGG R01976

4. (S)-3-Hydroxybutanoyl-CoA hydro-lyase, EC 4.2.1.-, 4.2.1.116, 4.2.1.17, 4.2.1.55
   H2O + crotonoyl-CoA(4-) ⇌ (S)-3-hydroxybutanoyl-CoA(4-)  (intracellular)
   Genes: Solca_4179
   KEGG R03026

5. Succinate-semialdehyde:NADP+ oxidoreductase, EC 1.2.1.16, 1.2.1.79
   2 H(+) + succinate(2-) + NADPH ⇌ 4-oxobutanoate + H2O + NADP(+)  (intracellular)
   Genes: Solca_1736
   KEGG R00714

6. Succinate-semialdehyde:NAD+ oxidoreductase, EC 1.2.1.16, 1.2.1.24
   2 H(+) + NADH(2-) + succinate(2-) ⇌ 4-oxobutanoate + H2O + NAD(+)  (intracellular)
   Genes: Solca_1736
   KEGG R00713

7. Acetyl-CoA:acetyl-CoA C-acetyltransferase, EC 2.3.1.16, 2.3.1.9
   CoA + acetoacetyl-CoA(4-) ⇌ 2 acetyl-CoA(4-)  (intracellular)
   Genes: Solca_1451
   KEGG R00238

8. (S)-3-hydroxy-3-methylglutaryl-CoA acetoacetate-lyase (acetyl-CoA-forming), EC 4.1.3.4
   acetoacetate + acetyl-CoA(4-) ⇌ (3S)-3-hydroxy-3-methylglutaryl-CoA(5-)  (intracellular)
   Genes: Solca_2299
   KEGG R01360

9. Acetyl-CoA:formate C-acetyltransferase, EC 1.97.1.4, 2.3.1.54
   CoA + pyruvate ⇌ acetyl-CoA(4-) + formate  (intracellular)
   Genes: Solca_2572 or Solca_1309 or Solca_2674 or Solca_3096 or Solca_3427 or Solca_4218 or Solca_4219
   KEGG R00212

10. pyruvate:ferredoxin 2-oxidoreductase (CoA-acetylating), EC 1.2.7.-, 1.2.7.1
   H(+) + CO(2) + reduced ferredoxin + acetyl-CoA(4-) ⇌ CoA + oxidized ferredoxin + pyruvate  (intracellular)
   Genes: Solca_1309 or Solca_2572 or Solca_2674 or Solca_3096 or Solca_3427 or Solca_4218 or Solca_4219
   KEGG R01196

11. pyruvate:pyruvate acetaldehydetransferase (decarboxylating), EC 2.2.1.6, 4.1.3.18
   H(+) + 2 pyruvate ⇌ CO(2) + 2-acetyllactate  (intracellular)
   Genes: Solca_1881 or Solca_1882
   KEGG R00006, R00226

12. Succinate:ubiquinone oxidoreductase, EC 1.3.5.1
   succinate(2-) + Ubiquinone ⇌ Ubiquinol + fumarate(2-)  (intracellular)
   Genes: Solca_3762 or Solca_3763 or Solca_3764
   KEGG R02164

13. (3R)-3-Hydroxybutanoyl-CoA hydro-lyase, EC 1.1.1.36, 4.2.1.55
   H2O + crotonoyl-CoA(4-) ⇌ (R)-3-hydroxybutanoyl-CoA(4-)  (intracellular)
   Genes: Solca_4179
   KEGG R03027

Genes: Solca_3143, Solca_1376, Solca_1451, Solca_2299, Solca_2020, Solca_2021, Solca_1736, Solca_1881, Solca_1882, Solca_2572, Solca_1309, Solca_2674, Solca_3096, Solca_3427, Solca_4218, Solca_4219, Solca_4179, Solca_3762, Solca_3763, Solca_3764